Citric Acid Cycle in an organism or community that the file does not name
Subsystem of E. coli iJR904 (bioasp/meneco-pp), a genome-scale metabolic model of an organism or community that the file does not name. It holds 9 reactions.
The model file names no subsystems; reactions are grouped by the subsystem or pathway that their identifiers have in BiGG, VMH, KEGG or MetaCyc, so a group may be only a fragment of its pathway.

1. Fumarate reductase
   Fumarate + Menaquinol 8 => Succinate + Menaquinone 8  (cytosol)

2. Succinyl-CoA synthetase (ADP-forming), EC 6.2.1.5
   ATP C10H12N5O13P3 + CoA + Succinate <=> ADP C10H12N5O10P2 + Succinyl-CoA + Phosphate  (cytosol)

3. Fumarate reductase, EC 1.3.99.1
   2-Demethylmenaquinol 8 + Fumarate => Succinate + 2-Demethylmenaquinone 8  (cytosol)

4. Fumarase, EC 4.2.1.2
   Fumarate + H2O <=> mal-L  (cytosol)

5. Malate oxidase, EC 1.1.5.4
   mal-L + O2 <=> Hydrogen peroxide + Oxaloacetate  (cytosol)

6. Citrate synthase, EC 2.3.3.1, 2.3.3.16, 2.3.3.3
   Acetyl-CoA + H2O + Oxaloacetate => H+ + Citrate + CoA  (cytosol)

7. Citrate lyase, EC 4.1.3.6
   Citrate => Acetate + Oxaloacetate  (cytosol)

8. Isocitrate dehydrogenase (NADP), EC 1.1.1.42
   Isocitrate + NADP+ <=> CO2 + 2-Oxoglutarate + NADPH  (cytosol)

9. 2-Oxogluterate dehydrogenase, EC 1.2.1.52, 1.2.4.2, 1.8.1.4
   2-Oxoglutarate + CoA + NAD+ => CO2 + Succinyl-CoA + NADH  (cytosol)